AGORA 1.03 Peptoniphilus indolicus ATCC 29427: Lysine metabolism
Organism: Peptoniphilus indolicus ATCC 29427
7 reactions and 7 genes.

1. Lysine biosynthesis AAA pathway 2/AcetylCoA to Lysine
   N2-Acetyl-L-aminoadipyl-delta-phosphate + NADPH -> N2-Acetyl-L-aminoadipate semialdehyde + NADP+ + phosphate  (cytosol)
   Genes: g.28898.CDS.1348

2. N-acetyl-L,L-diaminopimelate deacetylase, EC 3.5.1.47
   H2O + N6-Acetyl-LL-2,6-diaminoheptanedioate <-> LL-2,6-Diaminoheptanedioate + acetate  (cytosol)
   Genes: g.28898.CDS.836 or g.28898.CDS.193 or g.28898.CDS.756 or g.28898.CDS.100 or g.28898.CDS.284

3. L,L-diaminopimelate aminotransferase
   LL-2,6-Diaminoheptanedioate + 2-Oxoglutarate <-> L-glutamate(1-) + H2O + H+ + 2,3,4,5-Tetrahydrodipicolinate  (cytosol)

4. Dihydrodipicolinate reductase (NADPH), reversible
   2,3-Dihydrodipicolinate + H+ + NADPH <-> NADP+ + 2,3,4,5-Tetrahydrodipicolinate  (cytosol)

5. diaminopimelate epimerase, EC 5.1.1.7
   LL-2,6-Diaminoheptanedioate <-> meso-2,6-Diaminoheptanedioate  (cytosol)

6. diaminopimelate decarboxylase, EC 4.1.1.20
   meso-2,6-Diaminoheptanedioate + H+ -> CO2 + L-lysinium(1+)  (cytosol)
   Genes: g.28898.CDS.1950

7. L-2-Amino-6-oxopimelate conversion to 2,3,4,5-Tetrahydrodipicolinate (spontaneous)
   L-2-Amino-6-oxopimelate -> H2O + H+ + 2,3,4,5-Tetrahydrodipicolinate  (cytosol)
   Genes: unknown gene